AGORA 1.03 Pediococcus pentosaceus ATCC 25745: Peptide metabolism
Organism: Pediococcus pentosaceus ATCC 25745
18 reactions and 1 gene.

reaction | equation | compartment | EC | gene rule | PMID
Hydrolysis of L-alanyl-L-aspartate | L-alanyl-L-aspartate + Water ⇌ L-alanine + L-aspartate(1-) | cytosol | - | g.647.peg.1157 | -
Hydrolysis of L-alanyl-L-glutamine | L-alanyl-L-glutamine + Water ⇌ L-alanine + L-glutamine | cytosol | - | g.647.peg.1157 | -
Hydrolysis of L-alanyl-L-glutamate | L-alanyl-L-glutamate + Water ⇌ L-alanine + L-glutamate(1-) | cytosol | - | g.647.peg.1157 | -
Hydrolysis of L-alanylglycine | L-alanylglycine + Water ⇌ L-alanine + Glycine | cytosol | - | g.647.peg.1157 | -
Hydrolysis of L-alanyl-L-histidine | L-alanyl-L-histidine + Water ⇌ L-alanine + L-histidine | cytosol | - | g.647.peg.1157 | -
Hydrolysis of L-alanyl-L-leucine | L-alanyl-L-leucine + Water ⇌ L-alanine + L-leucine | cytosol | - | g.647.peg.1157 | -
Hydrolysis of L-alanyl-L-threonine | L-alanyl-L-threonine + Water ⇌ L-alanine + L-threonine | cytosol | - | g.647.peg.1157 | -
Hydrolysis of L-methionyl-L-alanine | Water + L-methionyl-L-alanine ⇌ L-alanine + L-methionine | cytosol | - | g.647.peg.1157 | -
Hydrolysis of Glycyl-L-methionine | Glycyl-L-methionine + Water ⇌ Glycine + L-methionine | cytosol | - | g.647.peg.1157 | -
Hydrolysis of Glycyl-L-asparagine | Glycyl-L-asparagine + Water ⇌ L-asparagine + Glycine | cytosol | - | g.647.peg.1157 | -
Hydrolysis of Glycyl-L-aspartate | Glycyl-L-aspartate + Water ⇌ L-aspartate(1-) + Glycine | cytosol | - | g.647.peg.1157 | -
Hydrolysis of Glycyl-L-glutamine | Glycyl-L-glutamine + Water ⇌ L-glutamine + Glycine | cytosol | - | g.647.peg.1157 | -
Hydrolysis of Glycyl-L-glutamate | Glycyl-L-glutamate + Water ⇌ L-glutamate(1-) + Glycine | cytosol | - | g.647.peg.1157 | -
Hydrolysis of Glycylleucine | Glycylleucine + Water ⇌ Glycine + L-leucine | cytosol | 3.4.11.2 | g.647.peg.1157 | -
Hydrolysis of Glycylphenylalanine | Glycylphenylalanine + Water ⇌ Glycine + L-phenylalanine | cytosol | 3.4.11.2, 3.4.13 | g.647.peg.1157 | -
Hydrolysis of Prolylglycine | Glycylproline + Water ⇌ Glycine + L-proline | cytosol | 3.4.13.18 | g.647.peg.1157 | -
Hydrolysis of Glycyl-L-tyrosine | Glycyl-L-tyrosine + Water ⇌ Glycine + L-tyrosine | cytosol | - | g.647.peg.1157 | -
Gly-Cys aminopeptidase | Gly-Cys + Water → L-cysteine + Glycine | cytosol | - | g.647.peg.1157 | -